AGORA2 Streptococcus pneumoniae R6: Tetrahydrobiopterin metabolism
Organism: Streptococcus pneumoniae R6
3 reactions and 2 genes.

1. 6, 7-Dihydropteridine Reductase (DHPR), EC 1.5.1.34
   6,7-dihydrobiopterin + proton + Nicotinamide adenine dinucleotide - reduced -> Nicotinamide adenine dinucleotide + 5,6,7,8-tetrahydrobiopterin  (cytosol)
   Genes: spr0546
   MetaNetX MNXR97436

2. GTP Cyclohydrolase I (GTPCI), EC 3.5.4.16
   GTP + Water -> 7,8-dihydroneopterin 3-triphosphate(4-) + Formate + proton  (cytosol)
   Genes: 171101.6.305_1.peg
   Rhea 17476; KEGG R00424; MetaNetX MNXR100453

3. NADPH:6, 7-Dihydropteridine Oxidoreductase Ec:1.5.1.34 (r0398)
   6,7-dihydrobiopterin + proton + Nicotinamide adenine dinucleotide phosphate - reduced -> Nicotinamide adenine dinucleotide phosphate + 5,6,7,8-tetrahydrobiopterin  (cytosol)
   Genes: spr0546
   MetaNetX MNXR105334

Genes: spr0546, 171101.6.305_1.peg